Biosynthesis of nucleotide sugars - Blochmannia endosymbiont of Camponotus modoc
KEGG pathway bem01250
Organism: Blochmannia endosymbiont of Camponotus modoc (Prokaryotes > Bacteria > Enterobacteria > Blochmanniella)
Projected from a reference pathway through KEGG orthologs, so not all of it need apply to this organism.
Class: Pathway map

## ADP-LDmanHep biosynthesis, sedoheptulose-7P => ADP-LDmanHep (module M00064, complete in this genome)
Step 1: Sedoheptulose 7-phosphate <=> D-glycero-beta-D-manno-Heptose 7-phosphate (R05645, EC 5.3.1.28). Catalysed by D-sedoheptulose 7-phosphate isomerase: lpcA (M9396_01300).
Step 2: D-glycero-beta-D-manno-Heptose 7-phosphate => D-glycero-beta-D-manno-Heptose 1,7-bisphosphate. ATP + D-glycero-beta-D-manno-Heptose 7-phosphate <=> ADP + D-glycero-beta-D-manno-Heptose 1,7-bisphosphate (R05646, EC 2.7.1.167). Catalysed by D-beta-D-heptose 7-phosphate kinase / D-beta-D-heptose 1-phosphate adenosyltransferase: hldE (M9396_02140).
Step 3: D-glycero-beta-D-manno-Heptose 1,7-bisphosphate => D-glycero-beta-D-manno-Heptose 1-phosphate. D-glycero-beta-D-manno-Heptose 1,7-bisphosphate + H2O <=> D-glycero-beta-D-manno-Heptose 1-phosphate + Orthophosphate (R05647, EC 3.1.3.82). Catalysed by D-glycero-D-manno-heptose 1,7-bisphosphate phosphatase: gmhB (M9396_00975).
Step 4: D-glycero-beta-D-manno-Heptose 1-phosphate => ADP-D-glycero-beta-D-manno-heptose. ATP + D-glycero-beta-D-manno-Heptose 1-phosphate <=> Diphosphate + ADP-D-glycero-beta-D-manno-heptose (R05644, EC 2.7.7.70). Catalysed by D-beta-D-heptose 7-phosphate kinase / D-beta-D-heptose 1-phosphate adenosyltransferase: hldE.
Step 5: ADP-D-glycero-beta-D-manno-heptose <=> ADP-L-glycero-beta-D-manno-heptose (R05176, EC 5.1.3.20). Catalysed by ADP-L-glycero-D-manno-heptose 6-epimerase: rfaD (M9396_02600).

## UDP-MurNAc biosynthesis, Fru-6P => UDP-MurNAc (module M00995, partly present)
Step 1: D-Fructose 6-phosphate => D-Glucosamine 6-phosphate. Reaction R00768. No gene is listed for this step.
Step 2: D-Glucosamine 6-phosphate => alpha-D-Glucosamine 1-phosphate. alpha-D-Glucosamine 1-phosphate <=> D-Glucosamine 6-phosphate (R02060, EC 5.4.2.10). Catalysed by phosphoglucosamine mutase: glmM (M9396_01950).
Step 3: alpha-D-Glucosamine 1-phosphate => N-Acetyl-alpha-D-glucosamine 1-phosphate. Acetyl-CoA + alpha-D-Glucosamine 1-phosphate <=> CoA + N-Acetyl-alpha-D-glucosamine 1-phosphate (R05332, EC 2.3.1.157). Catalysed by bifunctional UDP-N-acetylglucosamine pyrophosphorylase / glucosamine-1-phosphate N-acetyltransferase: glmU (M9396_02410).
Step 4: N-Acetyl-alpha-D-glucosamine 1-phosphate => UDP-N-acetyl-alpha-D-glucosamine. UTP + N-Acetyl-alpha-D-glucosamine 1-phosphate <=> Diphosphate + UDP-N-acetyl-alpha-D-glucosamine (R00416, EC 2.7.7.23). Catalysed by bifunctional UDP-N-acetylglucosamine pyrophosphorylase / glucosamine-1-phosphate N-acetyltransferase: glmU.
Step 5: UDP-N-acetyl-alpha-D-glucosamine => UDP-N-acetyl-3-(1-carboxyvinyl)-D-glucosamine. Phosphoenolpyruvate + UDP-N-acetyl-alpha-D-glucosamine <=> UDP-N-acetyl-3-(1-carboxyvinyl)-D-glucosamine + Orthophosphate (R00660, EC 2.5.1.7). Catalysed by UDP-N-acetylglucosamine 1-carboxyvinyltransferase: murA (M9396_02230).
Step 6: UDP-N-acetyl-3-(1-carboxyvinyl)-D-glucosamine => UDP-N-acetylmuramate. UDP-N-acetylmuramate + NAD+ <=> UDP-N-acetyl-3-(1-carboxyvinyl)-D-glucosamine + NADH + H+ (R03191, EC 1.3.1.98). Catalysed by UDP-N-acetylmuramate dehydrogenase: murB (M9396_01520). Alternatively: UDP-N-acetylmuramate + NADP+ <=> UDP-N-acetyl-3-(1-carboxyvinyl)-D-glucosamine + NADPH + H+ (R03192, EC 1.3.1.98). Catalysed by UDP-N-acetylmuramate dehydrogenase: murB.

## CMP-KDO biosynthesis, ribulose-5P => CMP-KDO (module M00063, partly present)
Step 1: D-Ribulose 5-phosphate => D-Arabinose 5-phosphate. Reaction R01530. No gene is listed for this step.
Step 2: D-Arabinose 5-phosphate => 3-Deoxy-D-manno-octulosonate 8-phosphate. 3-Deoxy-D-manno-octulosonate 8-phosphate + Orthophosphate <=> Phosphoenolpyruvate + D-Arabinose 5-phosphate + H2O (R03254, EC 2.5.1.55). Catalysed by 2-dehydro-3-deoxyphosphooctonate aldolase (KDO 8-P synthase): kdsA (M9396_00655).
Step 3: 3-Deoxy-D-manno-octulosonate 8-phosphate => 3-Deoxy-D-manno-octulosonate. Reaction R03350. No gene is listed for this step.
Step 4: 3-Deoxy-D-manno-octulosonate => CMP-3-deoxy-D-manno-octulosonate. CTP + 3-Deoxy-D-manno-octulosonate <=> Diphosphate + CMP-3-deoxy-D-manno-octulosonate (R03351, EC 2.7.7.38). Catalysed by 3-deoxy-manno-octulosonate cytidylyltransferase (CMP-KDO synthetase): kdsB (M9396_00525).

## GDP-DDmanHep biosynthesis, sedoheptulose-7P => GDP-DDmanHep (module M01028, partly present)
Step 1: Sedoheptulose 7-phosphate <=> D-glycero-alpha-D-manno-Heptose 7-phosphate (R09769, EC 5.3.1.28). Catalysed by D-sedoheptulose 7-phosphate isomerase: lpcA.
Step 2: D-glycero-alpha-D-manno-Heptose 7-phosphate => D-glycero-alpha-D-manno-Heptose 1,7-bisphosphate. Reaction R09770. No gene is listed for this step.
Step 3: D-glycero-alpha-D-manno-Heptose 1,7-bisphosphate => D-glycero-alpha-D-manno-Heptose 1-phosphate. D-glycero-alpha-D-manno-Heptose 1,7-bisphosphate + H2O <=> D-glycero-alpha-D-manno-Heptose 1-phosphate + Orthophosphate (R09771, EC 3.1.3.83). Catalysed by D-glycero-D-manno-heptose 1,7-bisphosphate phosphatase: gmhB.
Step 4: D-glycero-alpha-D-manno-Heptose 1-phosphate => GDP-D-glycero-alpha-D-manno-heptose. Reaction R09772. No gene is listed for this step.

## Further reactions
* alpha-D-Glucose 6-phosphate => D-Glucose 1-phosphate. D-Glucose 1-phosphate <=> alpha-D-Glucose 6-phosphate (R00959, EC 5.4.2.2). Catalysed by phosphoglucomutase: M9396_00780.
* alpha-D-Glucose 6-phosphate <=> D-Fructose 6-phosphate (R13199, EC 5.3.1.9). Catalysed by glucose-6-phosphate isomerase: pgi (M9396_02470).

## Modules complete in this genome
* ADP-LDmanHep biosynthesis, sedoheptulose-7P => ADP-LDmanHep (M00064)
